One subsystem of iCre1355_hetero (FarukEfe/McMasterU-iGEM-2025-Modelling), a genome-scale metabolic model of Chlamydomonas reinhardtii: 6 reactions and 30 genes.

1. glucose-1-phosphate adenylyltransferase (chloroplast), EC 2.7.7.27
   ATP + D-Glucose 1-phosphate → ADPglucose + Diphosphate  (chloroplast)
   Genes: (Cre13.g567950.t1.2 or Cre07.g331300.t1.2 or Cre16.g683450.t1.2) and Cre03.g188250.t1.2 Closed in the default model.

2. starch synthase (300 glc units) (chloroplast)
   300 ADPglucose + H2O → 300 ADP + 300 H+ + starch n=300 repeat units (80 repeat units amylose, 220 repeat units amylopectin, corresponds to maize starch)  (chloroplast)
   Genes: (Cre06.g289850.t1.1 or Cre06.g270100.t1.1 or Cre10.g444700.t1.1) and (Cre12.g521700.t1.2 or Cre03.g185250.t1.2 or Cre16.g665800.t1.2 or Cre16.g663850.t1.1 or Cre06.g282000.t1.1 or Cre06.g282000.t2.1 or Cre13.g579598.t1.1 or Cre13.g579598.t2.1 or Cre13.g579582.t1.1 or Cre04.g215150.t1.2 or Cre04.g215150.t2.1)

3. degradation of starch300 by phosphorylase, amylase, dextrinase, maltase (chloroplast), 1:5 glc-A:g1p (dark-dep rxn)
   49 H2O + 250 Phosphate + starch n=300 repeat units (80 repeat units amylose, 220 repeat units amylopectin, corresponds to maize starch) → 250 D-Glucose 1-phosphate + 50 alpha-D-glucose  (chloroplast)
   Genes: Cre03.g194700.t1.1 and (Cre07.g336950.t1.1 or Cre12.g552200.t1.2) and (Cre11.g476650.t1.1 or Cre03.g207713.t1.1) and (Cre08.g385500.t1.2 or Cre08.g385500.t2.1 or Cre08.g362450.t1.2 or Cre08.g384750.t1.1) and (Cre06.g307150.t1.1 or Cre06.g270350.t1.1 or Cre01.g044100.t1.2)

4. degradation of starch300 by phosphorylase, amylase, dextrinase, maltase (chloroplast), 1:5 glc-B:g1p (dark-dep rxn)
   49 H2O + 250 Phosphate + starch n=300 repeat units (80 repeat units amylose, 220 repeat units amylopectin, corresponds to maize starch) → 250 D-Glucose 1-phosphate + 50 beta-D-glucose  (chloroplast)
   Genes: Cre03.g194700.t1.1 and (Cre07.g336950.t1.1 or Cre12.g552200.t1.2) and (Cre11.g476650.t1.1 or Cre03.g207713.t1.1) and (Cre08.g385500.t1.2 or Cre08.g385500.t2.1 or Cre08.g362450.t1.2 or Cre08.g384750.t1.1) and (Cre06.g307150.t1.1 or Cre06.g270350.t1.1 or Cre01.g044100.t1.2)

5. degradation of starch300 by phosphorylase, amylase, dextrinase, maltase (chloroplast), 1:3 glc-A:g1p (light-dep rxn)
   74 H2O + 225 Phosphate + starch n=300 repeat units (80 repeat units amylose, 220 repeat units amylopectin, corresponds to maize starch) → 225 D-Glucose 1-phosphate + 75 alpha-D-glucose  (chloroplast)
   Genes: Cre03.g194700.t1.1 and (Cre07.g336950.t1.1 or Cre12.g552200.t1.2) and (Cre11.g476650.t1.1 or Cre03.g207713.t1.1) and (Cre08.g385500.t1.2 or Cre08.g385500.t2.1 or Cre08.g362450.t1.2 or Cre08.g384750.t1.1) and (Cre06.g307150.t1.1 or Cre06.g270350.t1.1 or Cre01.g044100.t1.2) Closed in the default model.

6. degradation of starch300 by phosphorylase, amylase, dextrinase, maltase (chloroplast), 1:3 glc-B:g1p (light-dep rxn)
   74 H2O + 225 Phosphate + starch n=300 repeat units (80 repeat units amylose, 220 repeat units amylopectin, corresponds to maize starch) → 225 D-Glucose 1-phosphate + 75 beta-D-glucose  (chloroplast)
   Genes: Cre03.g194700.t1.1 and (Cre07.g336950.t1.1 or Cre12.g552200.t1.2) and (Cre11.g476650.t1.1 or Cre03.g207713.t1.1) and (Cre08.g385500.t1.2 or Cre08.g385500.t2.1 or Cre08.g362450.t1.2 or Cre08.g384750.t1.1) and (Cre06.g307150.t1.1 or Cre06.g270350.t1.1 or Cre01.g044100.t1.2) Closed in the default model.

Genes: Cre13.g567950.t1.2, Cre07.g331300.t1.2, Cre16.g683450.t1.2, Cre03.g188250.t1.2, Cre03.g194700.t1.1, Cre07.g336950.t1.1, Cre12.g552200.t1.2, Cre11.g476650.t1.1, Cre03.g207713.t1.1, Cre08.g385500.t1.2, Cre08.g385500.t2.1, Cre08.g362450.t1.2, Cre08.g384750.t1.1, Cre06.g307150.t1.1, Cre06.g270350.t1.1, Cre01.g044100.t1.2, Cre06.g289850.t1.1, Cre06.g270100.t1.1, Cre10.g444700.t1.1, Cre12.g521700.t1.2, Cre03.g185250.t1.2, Cre16.g665800.t1.2, Cre16.g663850.t1.1, Cre06.g282000.t1.1, Cre06.g282000.t2.1, Cre13.g579598.t1.1, Cre13.g579598.t2.1, Cre13.g579582.t1.1, Cre04.g215150.t1.2, Cre04.g215150.t2.1

Subsystem: Starch metabolism